One subsystem of Model Exported from COBRA Toolbox (emilpaulitz/PCM), a genome-scale metabolic model of an organism or community that the file does not name: 4 reactions and 2 genes.

- alpha-Ketoglutarate, 2-Oxoglutarate + Phenylalanine + 0.0205401 prot_G00542 → Glutamate + Phenylpyruvate in the chloroplast. L-Phenylalanine:2-oxoglutarate aminotransferase (EC 2.6.1.1, 2.6.1.9), encoded by ATSus_1_2G21910.
- Glutamate + Phenylpyruvate + 0.0205401 prot_G00542 → alpha-Ketoglutarate, 2-Oxoglutarate + Phenylalanine in the chloroplast. L-Phenylalanine:2-oxoglutarate aminotransferase (reversible) (EC 2.6.1.1, 2.6.1.9), encoded by ATSus_1_2G21910.
- alpha-Ketoglutarate, 2-Oxoglutarate + Phenylalanine + 0.0206248 prot_G01072 → Glutamate + Phenylpyruvate in the chloroplast. L-Phenylalanine:2-oxoglutarate aminotransferase (EC 2.6.1.1, 2.6.1.9), encoded by ATSus_1_4G39200.
- Glutamate + Phenylpyruvate + 0.0206248 prot_G01072 → alpha-Ketoglutarate, 2-Oxoglutarate + Phenylalanine in the chloroplast. L-Phenylalanine:2-oxoglutarate aminotransferase (reversible) (EC 2.6.1.1, 2.6.1.9), encoded by ATSus_1_4G39200.

Subsystem: MetaCyc:L-phenylalanine degradation III